One subsystem of ec042 (PaulineGHG/aucomana), a genome-scale metabolic model of an organism or community that the file does not name: 10 reactions and 19 genes.

1. fructose-bisphosphate aldolase class 1
   β-D-fructose 1,6-bisphosphate <-> glycerone phosphate + D-glyceraldehyde 3-phosphate  (cytosol)
   Genes: (EC042_2328) or (EC042_2329) or (EC042_3134) or (EC042_1939)

2. triosephosphate isomerase
   D-glyceraldehyde 3-phosphate <-> glycerone phosphate  (cytosol)
   Genes: EC042_4293

3. transketolase 2
   D-sedoheptulose 7-phosphate + D-glyceraldehyde 3-phosphate <-> D-ribose 5-phosphate + D-xylulose 5-phosphate  (cytosol)
   Genes: (EC042_3144) or (EC042_2664)

4. ribose 5-phosphate isomerase A
   D-ribose 5-phosphate <-> D-ribulose 5-phosphate  (cytosol)
   Genes: (EC042_4457) or (EC042_3124)

5. ribulose-phosphate 3-epimerase
   D-ribulose 5-phosphate <-> D-xylulose 5-phosphate  (cytosol)
   Genes: EC042_3647

6. transketolase 2
   D-erythrose 4-phosphate + D-xylulose 5-phosphate <-> β-D-fructofuranose 6-phosphate + D-glyceraldehyde 3-phosphate  (cytosol)
   Genes: (EC042_2664) or (EC042_3144)

7. transaldolase A
   D-sedoheptulose 7-phosphate + D-glyceraldehyde 3-phosphate <-> β-D-fructofuranose 6-phosphate + D-erythrose 4-phosphate  (cytosol)
   Genes: (EC042_0009) or (EC042_2663)

8. glyceraldehyde-3-phosphate dehydrogenase C
   D-glyceraldehyde 3-phosphate + phosphate + NAD+ <-> H+ + 3-phospho-D-glyceroyl phosphate + NADH  (cytosol)
   Genes: (EC042_1945) or (EC042_1547)

9. phosphoglycerate kinase
   3-phospho-D-glycerate + ATP <-> ADP + 3-phospho-D-glyceroyl phosphate  (cytosol)
   Genes: EC042_3135

10. fructose-1,6-bisphosphatase class II
   β-D-fructose 1,6-bisphosphate + H2O -> phosphate + β-D-fructofuranose 6-phosphate  (cytosol)
   Genes: (EC042_4710) or (EC042_4299) or (EC042_3139) or (EC042_0785)

Genes: EC042_3144, EC042_2664, EC042_2328, EC042_2329, EC042_3134, EC042_1939, EC042_4710, EC042_4299, EC042_3139, EC042_0785, EC042_1945, EC042_1547, EC042_3135, EC042_4457, EC042_3124, EC042_3647, EC042_0009, EC042_2663, EC042_4293

Subsystem: formaldehyde assimilation III (dihydroxyacetone cycle)